A KEGG organism pathway
Organism: Halobacterium sp. BOL4-2 (Prokaryotes > Archaea > Methanobacteriota > Halobacterium)
Genes are placed on KEGG's reference pathway by orthology. The organism may not use every step.
Only part of this genome's gene assignments is listed here.

Reactions:
3-Ketoglutaryl-[acp] methyl ester => 3-Hydroxyglutaryl-[acp] methyl ester. 3-Ketoglutaryl-[acp] methyl ester + NADPH + H+ <=> 3-Hydroxyglutaryl-[acp] methyl ester + NADP+ (R10116, EC 1.1.1.100). Catalysed by 3-oxoacyl-[acyl-carrier protein] reductase: JRZ79_08425.
3-Ketopimeloyl-[acp] methyl ester => 3-Hydroxypimeloyl-[acp] methyl ester. 3-Ketopimeloyl-[acp] methyl ester + NADPH + H+ <=> 3-Hydroxypimeloyl-[acp] methyl ester + NADP+ (R10120, EC 1.1.1.100). Catalysed by 3-oxoacyl-[acyl-carrier protein] reductase: JRZ79_08425.
Biotin => Biotinyl-5'-AMP. ATP + Biotin <=> Diphosphate + Biotinyl-5'-AMP (R01074, EC 6.3.4.15). Catalysed by BirA family transcriptional regulator, biotin operon repressor / biotin---[acetyl-CoA-carboxylase] ligase: JRZ79_05980.
Biotinyl-5'-AMP => Holo-[carboxylase]. Biotinyl-5'-AMP + Apo-[carboxylase] <=> AMP + Holo-[carboxylase] (R05145, EC 6.3.4.15). Catalysed by BirA family transcriptional regulator, biotin operon repressor / biotin---[acetyl-CoA-carboxylase] ligase: JRZ79_05980.

This pathway is Biotin metabolism - Halobacterium sp. BOL4-2.
KEGG pathway habo00780
Class: Metabolism > Metabolism of cofactors and vitamins

Biotin (vitamin H or vitamin B7) is the essential cofactor of biotin-dependent carboxylases, such as pyruvate carboxylase and acetyl-CoA carboxylase. Mammals cannot synthesize biotin, while in bacteria, fungi, and plants it is synthesized from pimelate thioester through different pathways. In E. coli and many organisms, pimelate thioester is derived from malonyl-ACP. The pathway starts with the methylation to malonyl-ACP methyl ester, followed by the fatty acid chain elongation cycle to form pimeloyl-ACP methyl ester, which is then demethylated to form pimeloyl-ACP. Pimeloyl-ACP is converted to biotin through the final four steps in the biotin bicyclic ring assembly, which are conserved among biotin-producing organisms. In B. subtilis, biotin is derived from pimeloyl-ACP formed by oxidative cleavage of long-chain acyl-ACPs. Some bacteria synthesize biotin from pimeloyl-CoA derived from pimelate. Biotin is covalently attached to biotin-dependent carboxylase by biotin protein ligase, also known as holocarboxylase synthase in mammals, to form an active holocarboxylase. After degradation of the biotinylated carboxylase into biocytin, it is further degraded by biotinidase to release free biotin, which is recycled in holocarboxylase synthesis. Biotin is catabolized by beta-oxidation of the valeric acid side chain or oxidation of sulfur in the heterocyclic ring.
